The Consensus Genome-Scale Metabolic Model of Kluyveromyces marxianus (LabFisUFV/KmarxianusEthanol): Steroid biosynthesis
Organism: Kluyveromyces marxianus
18 reactions and 15 genes.

1. Farnesyl-diphosphate:farnesyl-diphosphate farnesyltransferase (r_0313), EC 2.5.1.21
   2 farnesyl diphosphate → diphosphate + presqualene diphosphate  (cytoplasm)
   Genes: ERG9

2. Presqualene diphosphate:farnesyl-diphosphate farnesyltransferase (r_0315), EC 2.5.1.21
   H+ + NADPH + presqualene diphosphate → diphosphate + NADP(+) + squalene  (cytoplasm)
   Genes: ERG9

3. 4alpha-methylzymosterol-4-carboxylate[c]+NADP(+)[c]=>3-dehydro-4-methylzymosterol[c]+carbon dioxide[c]+H+[c]+NADPH[c] (r_0322), EC 1.1.1.170
   4alpha-methylzymosterol-4-carboxylate + NADP(+) → 3-dehydro-4-methylzymosterol + CO2 + H+ + NADPH  (cytoplasm)
   Genes: ERG26

4. 4alpha-methylzymosterol:NADP+ 3-oxidoreductase (r_0323), EC 1.1.1.270
   3-dehydro-4-methylzymosterol + H+ + NADPH → 4alpha-methylzymosterol + NADP(+)  (cytoplasm)
   Genes: ERG27

5. 4alpha-methylzymosterol[c]+3 H+[c]+3 NADPH[c]+3 oxygen[c] => carbon dioxide[c]+4 H2O[c]+3 NADP(+)[c]+zymosterol[c] (r_0328)
   4alpha-methylzymosterol + 3 H+ + 3 NADPH + 3 oxygen → CO2 + 4 H2O + 3 NADP(+) + zymosterol  (cytoplasm)

6. S-Adenosyl-L-methionine:zymosterol C-methyltransferase (r_0318), EC 2.1.1.41
   S-adenosyl-L-methionine + zymosterol → fecosterol + H+ + S-adenosyl-L-homocysteine  (cytoplasm)
   Genes: ERG6

7. Squalene,hydrogen-donor:oxygen oxidoreductase (2,3-epoxidizing) (r_0316), EC 1.14.99.7
   H+ + NADPH + oxygen + squalene → (S)-2,3-epoxysqualene + H2O + NADP(+)  (cytoplasm)
   Genes: ERG1

8. (S)-2,3-Epoxysqualene mutase (cyclizing, lanosterol-forming) (r_0317), EC 5.4.99.7
   (S)-2,3-epoxysqualene → lanosterol  (cytoplasm)
   Genes: ERG7

9. Lanosterol,NADPH:oxygen oxidoreductase (14-methyl cleaving) (r_0320), EC 1.14.13.70
   2 H+ + lanosterol + 3 NADPH + 3 oxygen → 4,4-dimethyl-5alpha-cholesta-8,14,24-trien-3beta-ol + formate + 4 H2O + 3 NADP(+)  (cytoplasm)
   Genes: CYP707A7

10. 4,4-dimethyl-5a-cholesta-8,24-dien-3b-ol:NADP+ D14-oxidoreductase (r_0319), EC 1.3.1.70
   4,4-dimethyl-5alpha-cholesta-8,14,24-trien-3beta-ol + H+ + NADPH → 14-demethyllanosterol + NADP(+)  (cytoplasm)
   Genes: ERG24

11. 14-demethyllanosterol[c]+3 H+[c]+3 NADPH[c]+3 oxygen[c]=>4alpha-methylzymosterol-4-carboxylate[c]+4 H2O[c]+3 NADP(+)[c] (r_0327), EC 1.14.13.72
   14-demethyllanosterol + 3 H+ + 3 NADPH + 3 oxygen → 4alpha-methylzymosterol-4-carboxylate + 4 H2O + 3 NADP(+)  (cytoplasm)
   Genes: ERG25

12. fecosterol[r]=>episterol[r] (r_0324)
   fecosterol → episterol  (endoplasmic Reticulum)
   Genes: ERG2

13. episterol[r]+NADP(+)[r]=>5,7,24(28)-ergostatrienol[r]+H+[r]+NADPH[r] (r_0325)
   episterol + NADP(+) → 5,7,24(28)-ergostatrienol + H+ + NADPH  (endoplasmic Reticulum)
   Genes: ERG3

14. 5,7,24(28)-ergostatrienol[r]+NADP(+)[r]=>ergosta-5,7,22,24(28)-tetraen-3beta-ol[r]+H+[r]+NADPH[r] (r_0326)
   5,7,24(28)-ergostatrienol + NADP(+) → ergosta-5,7,22,24(28)-tetraen-3beta-ol + H+ + NADPH  (endoplasmic Reticulum)
   Genes: cyp524A1

15. ergosterol:NADP+ D24(241)-oxidoreductase (r_0321), EC 1.3.1.71
   ergosta-5,7,22,24(28)-tetraen-3beta-ol + H+ + NADPH → ergosterol + NADP(+)  (endoplasmic Reticulum)
   Genes: ERG4

16. Acyl-CoA:cholesterol O-acyltransferase (r_0329), EC 2.3.1.26
   acyl-CoA + ergosterol → CoA + ergosterol ester  (cytoplasm)
   Genes: ARE2

17. Acyl-CoA:cholesterol O-acyltransferase (r_0312), EC 2.3.1.26
   acyl-CoA + cholesterol → cholesterol ester + CoA  (cytoplasm)
   Genes: ARE2

18. cholesterol ester acylhydrolase (r_0314), EC 3.1.1.13
   cholesterol ester + H2O → cholesterol + fatty acid  (cytoplasm)
   Genes: YEH2

Genes: ARE2, ERG9, YEH2, ERG1, ERG7, ERG6, ERG24, CYP707A7, ERG4, ERG26, ERG27, ERG2, ERG3, cyp524A1, ERG25